Phosphonate and phosphinate metabolism in an organism or community that the file does not name
Subsystem of azospira_genomic (mishakula-group/community_sampling), a genome-scale metabolic model of an organism or community that the file does not name. It holds 3 reactions and 3 genes.
The model file names no subsystems; reactions are grouped by the subsystem or pathway that their identifiers have in BiGG, VMH, KEGG or MetaCyc, so a group may be only a fragment of its pathway.

- CMP-2-trimethylaminoethylphosphonate0 [agri_c] + 0.01 agri_rxn06812_agri_c0_agri_c upper bound [fraction_reaction] + 1,2-Diacyl-sn-glycerol0 [agri_c] <=> Diacylglyceryl-2-trimethylaminoethylphosphonate0 [agri_c] + 0.01 agri_rxn06812_agri_c0_agri_c lower bound [fraction_reaction] + H+0 [agri_c] + CMP0 [agri_c]. CMP-N-trimethyl-2-aminoethylphosphonate:1,2-diacylglycerol cholinephosphotransferase (EC 2.7.8.2, 2.7.8.16), encoded by agri_NZ_CP026363_1_1035139_1036173 or agri_NZ_CP026363_1_1686241_1685348. KEGG R04922; MetaNetX MNXR109221.
- Carboxyphosphonopyruvate0 [agri_c] + 0.01 agri_rxn14022_agri_c0_agri_c upper bound [fraction_reaction] <=> 0.01 agri_rxn14022_agri_c0_agri_c lower bound [fraction_reaction] + 2 H+0 [agri_c] + CO20 [agri_c] + (Hydroxyphosphinyl)pyruvate0 [agri_c]. carboxyphosphonopyruvate carboxy-lyase (EC 2.7.8.23), encoded by agri_NZ_CP026363_1_677206_678048. KEGG R08869; MetaNetX MNXR112361.
- 0.01 agri_rxn14060_agri_c0_agri_c upper bound [fraction_reaction] + 3 H+0 [agri_c] + Carboxyphosphonoenolpyruvate0 [agri_c] <=> 0.01 agri_rxn14060_agri_c0_agri_c lower bound [fraction_reaction] + Carboxyphosphonopyruvate0 [agri_c]. 1-carboxyvinyl carboxyphosphonate phosphorylmutase (EC 2.7.8.23), encoded by agri_NZ_CP026363_1_677206_678048. KEGG R08868; MetaNetX MNXR112360.

Genes: agri_NZ_CP026363_1_1035139_1036173, agri_NZ_CP026363_1_1686241_1685348, agri_NZ_CP026363_1_677206_678048